Pathway: Fatty acid metabolism - Brucella pseudogrignonensis
KEGG pathway ops01212
Organism: Brucella pseudogrignonensis (Prokaryotes > Bacteria > Alphaproteobacteria > Brucella)
The steps and any description are KEGG's general ones. This genome's genes are matched to them by orthology.
Class: Pathway map

Fatty acid biosynthesis, elongation (module M00083, complete in this genome):
(1) Acetyl-[acyl-carrier protein] + Malonyl-[acyl-carrier protein] => Acetoacetyl-[acp]. Acetyl-[acyl-carrier protein] + Malonyl-[acyl-carrier protein] <=> Acetoacetyl-[acp] + CO2 + Acyl-carrier protein (R04355, EC 2.3.1.179, 2.3.1.41). Catalysed by 3-oxoacyl-[acyl-carrier-protein] synthase I: A8A54_18120; 3-oxoacyl-[acyl-carrier-protein] synthase II: A8A54_02105, A8A54_03845, A8A54_03850.
(2) Acetoacetyl-[acp] => (3R)-3-Hydroxybutanoyl-[acyl-carrier protein]. (3R)-3-Hydroxybutanoyl-[acyl-carrier protein] + NADP+ <=> Acetoacetyl-[acp] + NADPH + H+ (R04533, EC 1.1.1.100). Catalysed by 3-oxoacyl-[acyl-carrier protein] reductase: A8A54_02095, A8A54_10470, A8A54_10480, A8A54_12390, fabG (A8A54_13425), A8A54_14230, fabG (A8A54_15170), A8A54_15670, A8A54_16440, A8A54_17300, A8A54_19305, A8A54_19310, A8A54_19345.
(3) (3R)-3-Hydroxybutanoyl-[acyl-carrier protein] => But-2-enoyl-[acyl-carrier protein]. (3R)-3-Hydroxybutanoyl-[acyl-carrier protein] <=> But-2-enoyl-[acyl-carrier protein] + H2O (R04428, EC 4.2.1.59). Catalysed by 3-hydroxyacyl-[acyl-carrier protein] dehydratase / trans-2-decenoyl-[acyl-carrier protein] isomerase: A8A54_18125; 3-hydroxyacyl-[acyl-carrier-protein] dehydratase: A8A54_05370.
(4) But-2-enoyl-[acyl-carrier protein] => Butyryl-[acp]. Butyryl-[acp] + NAD+ <=> But-2-enoyl-[acyl-carrier protein] + NADH + H+ (R04429, EC 1.3.1.9). Catalysed by enoyl-[acyl-carrier protein] reductase I: A8A54_01895, A8A54_18115. Alternatively: Butyryl-[acp] + NADP+ <=> But-2-enoyl-[acyl-carrier protein] + NADPH + H+ (R04430, EC 1.3.1.10). Catalysed by enoyl-[acyl-carrier protein] reductase I: A8A54_01895, A8A54_18115.
(5) Butyryl-[acp] + Malonyl-[acyl-carrier protein] => 3-Oxohexanoyl-[acp]. Butyryl-[acp] + Malonyl-[acyl-carrier protein] <=> 3-Oxohexanoyl-[acp] + CO2 + Acyl-carrier protein (R04952, EC 2.3.1.179, 2.3.1.41). Catalysed by 3-oxoacyl-[acyl-carrier-protein] synthase I: A8A54_18120; 3-oxoacyl-[acyl-carrier-protein] synthase II: A8A54_02105, A8A54_03845, A8A54_03850.
(6) 3-Oxohexanoyl-[acp] => (3R)-3-Hydroxyhexanoyl-[acyl-carrier protein]. (3R)-3-Hydroxyhexanoyl-[acyl-carrier protein] + NADP+ <=> 3-Oxohexanoyl-[acp] + NADPH + H+ (R04953, EC 1.1.1.100). Catalysed by 3-oxoacyl-[acyl-carrier protein] reductase: A8A54_02095, A8A54_10470, A8A54_10480, A8A54_12390, fabG, A8A54_14230, A8A54_15670, A8A54_16440, A8A54_17300, A8A54_19305, A8A54_19310, A8A54_19345.
(7) (3R)-3-Hydroxyhexanoyl-[acyl-carrier protein] => trans-Hex-2-enoyl-[acp]. (3R)-3-Hydroxyhexanoyl-[acyl-carrier protein] <=> trans-Hex-2-enoyl-[acp] + H2O (R04954, EC 4.2.1.59). Catalysed by 3-hydroxyacyl-[acyl-carrier protein] dehydratase / trans-2-decenoyl-[acyl-carrier protein] isomerase: A8A54_18125; 3-hydroxyacyl-[acyl-carrier-protein] dehydratase: A8A54_05370.
(8) trans-Hex-2-enoyl-[acp] => Hexanoyl-[acp]. Hexanoyl-[acp] + NAD+ <=> trans-Hex-2-enoyl-[acp] + NADH + H+ (R04955, EC 1.3.1.9). Catalysed by enoyl-[acyl-carrier protein] reductase I: A8A54_01895, A8A54_18115. Alternatively: Hexanoyl-[acp] + NADP+ <=> trans-Hex-2-enoyl-[acp] + NADPH + H+ (R04956, EC 1.3.1.10). Catalysed by enoyl-[acyl-carrier protein] reductase I: A8A54_01895, A8A54_18115.
(9) Hexanoyl-[acp] + Malonyl-[acyl-carrier protein] => 3-Oxooctanoyl-[acp]. Hexanoyl-[acp] + Malonyl-[acyl-carrier protein] <=> 3-Oxooctanoyl-[acp] + CO2 + Acyl-carrier protein (R04957, EC 2.3.1.179, 2.3.1.41). Catalysed by 3-oxoacyl-[acyl-carrier-protein] synthase I: A8A54_18120; 3-oxoacyl-[acyl-carrier-protein] synthase II: A8A54_02105, A8A54_03845, A8A54_03850.
(10) 3-Oxooctanoyl-[acp] => (3R)-3-Hydroxyoctanoyl-[acyl-carrier protein]. (3R)-3-Hydroxyoctanoyl-[acyl-carrier protein] + NADP+ <=> 3-Oxooctanoyl-[acp] + NADPH + H+ (R04536, EC 1.1.1.100). Catalysed by 3-oxoacyl-[acyl-carrier protein] reductase: A8A54_02095, A8A54_10470, A8A54_10480, A8A54_12390, fabG, A8A54_14230, A8A54_15670, A8A54_16440, A8A54_17300, A8A54_19305, A8A54_19310, A8A54_19345.
(11) (3R)-3-Hydroxyoctanoyl-[acyl-carrier protein] => trans-Oct-2-enoyl-[acp]. (3R)-3-Hydroxyoctanoyl-[acyl-carrier protein] <=> trans-Oct-2-enoyl-[acp] + H2O (R04537, EC 4.2.1.59). Catalysed by 3-hydroxyacyl-[acyl-carrier protein] dehydratase / trans-2-decenoyl-[acyl-carrier protein] isomerase: A8A54_18125; 3-hydroxyacyl-[acyl-carrier-protein] dehydratase: A8A54_05370.
(12) trans-Oct-2-enoyl-[acp] => Octanoyl-[acp]. Octanoyl-[acp] + NAD+ <=> trans-Oct-2-enoyl-[acp] + NADH + H+ (R04958, EC 1.3.1.9). Catalysed by enoyl-[acyl-carrier protein] reductase I: A8A54_01895, A8A54_18115. Alternatively: Octanoyl-[acp] + NADP+ <=> trans-Oct-2-enoyl-[acp] + NADPH + H+ (R04959, EC 1.3.1.10). Catalysed by enoyl-[acyl-carrier protein] reductase I: A8A54_01895, A8A54_18115.
(13) Octanoyl-[acp] + Malonyl-[acyl-carrier protein] => 3-Oxodecanoyl-[acp]. Octanoyl-[acp] + Malonyl-[acyl-carrier protein] <=> 3-Oxodecanoyl-[acp] + CO2 + Acyl-carrier protein (R04960, EC 2.3.1.179, 2.3.1.41). Catalysed by 3-oxoacyl-[acyl-carrier-protein] synthase I: A8A54_18120; 3-oxoacyl-[acyl-carrier-protein] synthase II: A8A54_02105, A8A54_03845, A8A54_03850.
(14) 3-Oxodecanoyl-[acp] => (3R)-3-Hydroxydecanoyl-[acyl-carrier protein]. (3R)-3-Hydroxydecanoyl-[acyl-carrier protein] + NADP+ <=> 3-Oxodecanoyl-[acp] + NADPH (R04534, EC 1.1.1.100). Catalysed by 3-oxoacyl-[acyl-carrier protein] reductase: A8A54_02095, A8A54_10470, A8A54_10480, A8A54_12390, fabG, A8A54_14230, A8A54_15670, A8A54_16440, A8A54_17300, A8A54_19305, A8A54_19310, A8A54_19345.
(15) (3R)-3-Hydroxydecanoyl-[acyl-carrier protein] => trans-Dec-2-enoyl-[acp]. (3R)-3-Hydroxydecanoyl-[acyl-carrier protein] <=> trans-Dec-2-enoyl-[acp] + H2O (R04535, EC 4.2.1.59). Catalysed by 3-hydroxyacyl-[acyl-carrier protein] dehydratase / trans-2-decenoyl-[acyl-carrier protein] isomerase: A8A54_18125; 3-hydroxyacyl-[acyl-carrier-protein] dehydratase: A8A54_05370.
(16) trans-Dec-2-enoyl-[acp] => Decanoyl-[acp]. Decanoyl-[acp] + NAD+ <=> trans-Dec-2-enoyl-[acp] + NADH + H+ (R04961, EC 1.3.1.9). Catalysed by enoyl-[acyl-carrier protein] reductase I: A8A54_01895, A8A54_18115. Alternatively: Decanoyl-[acp] + NADP+ <=> trans-Dec-2-enoyl-[acp] + NADPH + H+ (R04962, EC 1.3.1.10). Catalysed by enoyl-[acyl-carrier protein] reductase I: A8A54_01895, A8A54_18115.
(17) Decanoyl-[acp] + Malonyl-[acyl-carrier protein] => 3-Oxododecanoyl-[acp]. Decanoyl-[acp] + Malonyl-[acyl-carrier protein] <=> 3-Oxododecanoyl-[acp] + CO2 + Acyl-carrier protein (R04963, EC 2.3.1.179, 2.3.1.41). Catalysed by 3-oxoacyl-[acyl-carrier-protein] synthase I: A8A54_18120; 3-oxoacyl-[acyl-carrier-protein] synthase II: A8A54_02105, A8A54_03845, A8A54_03850.
(18) 3-Oxododecanoyl-[acp] => (3R)-3-Hydroxydodecanoyl-[acyl-carrier protein]. (3R)-3-Hydroxydodecanoyl-[acyl-carrier protein] + NADP+ <=> 3-Oxododecanoyl-[acp] + NADPH + H+ (R04964, EC 1.1.1.100). Catalysed by 3-oxoacyl-[acyl-carrier protein] reductase: A8A54_02095, A8A54_10470, A8A54_10480, A8A54_12390, fabG, A8A54_14230, A8A54_15670, A8A54_16440, A8A54_17300, A8A54_19305, A8A54_19310, A8A54_19345.
(19) (3R)-3-Hydroxydodecanoyl-[acyl-carrier protein] => trans-Dodec-2-enoyl-[acp]. (3R)-3-Hydroxydodecanoyl-[acyl-carrier protein] <=> trans-Dodec-2-enoyl-[acp] + H2O (R04965, EC 4.2.1.59). Catalysed by 3-hydroxyacyl-[acyl-carrier protein] dehydratase / trans-2-decenoyl-[acyl-carrier protein] isomerase: A8A54_18125; 3-hydroxyacyl-[acyl-carrier-protein] dehydratase: A8A54_05370.
(20) trans-Dodec-2-enoyl-[acp] => Dodecanoyl-[acyl-carrier protein]. Dodecanoyl-[acyl-carrier protein] + NAD+ <=> trans-Dodec-2-enoyl-[acp] + NADH + H+ (R04724, EC 1.3.1.9). Catalysed by enoyl-[acyl-carrier protein] reductase I: A8A54_01895, A8A54_18115. Alternatively: Dodecanoyl-[acyl-carrier protein] + NADP+ <=> trans-Dodec-2-enoyl-[acp] + NADPH + H+ (R04725, EC 1.3.1.10). Catalysed by enoyl-[acyl-carrier protein] reductase I: A8A54_01895, A8A54_18115.
(21) Dodecanoyl-[acyl-carrier protein] + Malonyl-[acyl-carrier protein] => 3-Oxotetradecanoyl-[acp]. Dodecanoyl-[acyl-carrier protein] + Malonyl-[acyl-carrier protein] <=> 3-Oxotetradecanoyl-[acp] + CO2 + Acyl-carrier protein (R04726, EC 2.3.1.179, 2.3.1.41). Catalysed by 3-oxoacyl-[acyl-carrier-protein] synthase I: A8A54_18120; 3-oxoacyl-[acyl-carrier-protein] synthase II: A8A54_02105, A8A54_03845, A8A54_03850.
(22) 3-Oxotetradecanoyl-[acp] => (3R)-3-Hydroxytetradecanoyl-[acyl-carrier protein]. (3R)-3-Hydroxytetradecanoyl-[acyl-carrier protein] + NADP+ <=> 3-Oxotetradecanoyl-[acp] + NADPH + H+ (R04566, EC 1.1.1.100). Catalysed by 3-oxoacyl-[acyl-carrier protein] reductase: A8A54_02095, A8A54_10470, A8A54_10480, A8A54_12390, fabG, A8A54_14230, A8A54_15670, A8A54_16440, A8A54_17300, A8A54_19305, A8A54_19310, A8A54_19345.
(23) (3R)-3-Hydroxytetradecanoyl-[acyl-carrier protein] => trans-Tetradec-2-enoyl-[acp]. (3R)-3-Hydroxytetradecanoyl-[acyl-carrier protein] <=> trans-Tetradec-2-enoyl-[acp] + H2O (R04568, EC 4.2.1.59). Catalysed by 3-hydroxyacyl-[acyl-carrier protein] dehydratase / trans-2-decenoyl-[acyl-carrier protein] isomerase: A8A54_18125; 3-hydroxyacyl-[acyl-carrier-protein] dehydratase: A8A54_05370.
(24) trans-Tetradec-2-enoyl-[acp] => Tetradecanoyl-[acp]. Tetradecanoyl-[acp] + NAD+ <=> trans-Tetradec-2-enoyl-[acp] + NADH + H+ (R04966, EC 1.3.1.9). Catalysed by enoyl-[acyl-carrier protein] reductase I: A8A54_01895, A8A54_18115. Alternatively: Tetradecanoyl-[acp] + NADP+ <=> trans-Tetradec-2-enoyl-[acp] + NADPH + H+ (R04967, EC 1.3.1.10). Catalysed by enoyl-[acyl-carrier protein] reductase I: A8A54_01895, A8A54_18115.
(25) Tetradecanoyl-[acp] + Malonyl-[acyl-carrier protein] => 3-Oxohexadecanoyl-[acp]. Tetradecanoyl-[acp] + Malonyl-[acyl-carrier protein] <=> 3-Oxohexadecanoyl-[acp] + CO2 + Acyl-carrier protein (R04968, EC 2.3.1.179, 2.3.1.41). Catalysed by 3-oxoacyl-[acyl-carrier-protein] synthase I: A8A54_18120; 3-oxoacyl-[acyl-carrier-protein] synthase II: A8A54_02105, A8A54_03845, A8A54_03850.
(26) 3-Oxohexadecanoyl-[acp] => (3R)-3-Hydroxypalmitoyl-[acyl-carrier protein]. (3R)-3-Hydroxypalmitoyl-[acyl-carrier protein] + NADP+ <=> 3-Oxohexadecanoyl-[acp] + NADPH + H+ (R04543, EC 1.1.1.100). Catalysed by 3-oxoacyl-[acyl-carrier protein] reductase: A8A54_02095, A8A54_10470, A8A54_10480, A8A54_12390, fabG, A8A54_14230, A8A54_15670, A8A54_16440, A8A54_17300, A8A54_19305, A8A54_19310, A8A54_19345.
(27) (3R)-3-Hydroxypalmitoyl-[acyl-carrier protein] => trans-Hexadec-2-enoyl-[acp]. (3R)-3-Hydroxypalmitoyl-[acyl-carrier protein] <=> trans-Hexadec-2-enoyl-[acp] + H2O (R04544, EC 4.2.1.59). Catalysed by 3-hydroxyacyl-[acyl-carrier protein] dehydratase / trans-2-decenoyl-[acyl-carrier protein] isomerase: A8A54_18125; 3-hydroxyacyl-[acyl-carrier-protein] dehydratase: A8A54_05370.
(28) trans-Hexadec-2-enoyl-[acp] => Hexadecanoyl-[acp]. Hexadecanoyl-[acp] + NAD+ <=> trans-Hexadec-2-enoyl-[acp] + NADH + H+ (R04969, EC 1.3.1.9). Catalysed by enoyl-[acyl-carrier protein] reductase I: A8A54_01895, A8A54_18115. Alternatively: Hexadecanoyl-[acp] + NADP+ <=> trans-Hexadec-2-enoyl-[acp] + NADPH + H+ (R04970, EC 1.3.1.10). Catalysed by enoyl-[acyl-carrier protein] reductase I: A8A54_01895, A8A54_18115.

Fatty acid biosynthesis, initiation (module M00082, complete in this genome):
(1) Acetyl-CoA => Malonyl-CoA. ATP + Acetyl-CoA + HCO3- <=> ADP + Orthophosphate + Malonyl-CoA (R00742, EC 6.4.1.2). Catalysed by acetyl-CoA carboxylase, biotin carboxylase subunit: A8A54_04095, A8A54_19055, A8A54_21455; acetyl-CoA carboxylase carboxyl transferase subunit alpha: A8A54_17260; acetyl-CoA carboxylase carboxyl transferase subunit beta: A8A54_17755; acetyl-CoA carboxylase biotin carboxyl carrier protein: A8A54_04100, A8A54_19040, A8A54_19060, A8A54_21460.
(2) Malonyl-CoA => Malonyl-[acyl-carrier protein]. Malonyl-CoA + Acyl-carrier protein <=> CoA + Malonyl-[acyl-carrier protein] (R01626, EC 2.3.1.39). Catalysed by [acyl-carrier-protein] S-malonyltransferase: A8A54_02090.
(3) From the substrate of step 1: Acetyl-CoA => Acetyl-[acyl-carrier protein]. Reaction R01624. No gene is listed for this step.
(4) Acetyl-[acyl-carrier protein] + Malonyl-[acyl-carrier protein] => Acetoacetyl-[acp]. Reaction R04355 (A8A54_18120, A8A54_02105, A8A54_03845, A8A54_03850), as in step 1 of module M00083.
* Alternative to steps 3-4: Acetyl-CoA + Malonyl-[acyl-carrier protein] => Acetoacetyl-[acp]. Acetyl-CoA + Malonyl-[acyl-carrier protein] <=> Acetoacetyl-[acp] + CoA + CO2 (R10707, EC 2.3.1.180). Catalysed by 3-oxoacyl-[acyl-carrier-protein] synthase III: A8A54_03375, A8A54_18640.

beta-Oxidation (module M00087, partly present):
(1) Palmitoyl-CoA => trans-Hexadec-2-enoyl-CoA. Palmitoyl-CoA + FAD <=> trans-Hexadec-2-enoyl-CoA + FADH2 (R01279, EC 1.3.8.7). Catalysed by acyl-CoA dehydrogenase: A8A54_19025.
(2) trans-Hexadec-2-enoyl-CoA <=> (S)-3-Hydroxyhexadecanoyl-CoA. (S)-3-Hydroxyhexadecanoyl-CoA <=> trans-Hexadec-2-enoyl-CoA + H2O (R04738, EC 4.2.1.17). Catalysed by enoyl-CoA hydratase: A8A54_12085, A8A54_18185; 3-hydroxyacyl-CoA dehydrogenase / enoyl-CoA hydratase / 3-hydroxybutyryl-CoA epimerase: A8A54_15280.
(3) (S)-3-Hydroxyhexadecanoyl-CoA <=> 3-Oxopalmitoyl-CoA. (S)-3-Hydroxyhexadecanoyl-CoA + NAD+ <=> 3-Oxopalmitoyl-CoA + NADH + H+ (R04737, EC 1.1.1.35). Catalysed by 3-hydroxyacyl-CoA dehydrogenase / enoyl-CoA hydratase / 3-hydroxybutyryl-CoA epimerase: A8A54_15280.
(4) 3-Oxopalmitoyl-CoA <=> Tetradecanoyl-CoA + Acetyl-CoA. Reaction R03991. No gene is listed for this step.
(5) Tetradecanoyl-CoA => trans-Tetradec-2-enoyl-CoA. Tetradecanoyl-CoA + FAD <=> trans-Tetradec-2-enoyl-CoA + FADH2 (R03990, EC 1.3.8.7). Catalysed by acyl-CoA dehydrogenase: A8A54_19025.
(6) trans-Tetradec-2-enoyl-CoA <=> (S)-3-Hydroxytetradecanoyl-CoA. (S)-3-Hydroxytetradecanoyl-CoA <=> trans-Tetradec-2-enoyl-CoA + H2O (R04740, EC 4.2.1.17). Catalysed by enoyl-CoA hydratase: A8A54_12085, A8A54_18185; 3-hydroxyacyl-CoA dehydrogenase / enoyl-CoA hydratase / 3-hydroxybutyryl-CoA epimerase: A8A54_15280.
(7) (S)-3-Hydroxytetradecanoyl-CoA <=> 3-Oxotetradecanoyl-CoA. (S)-3-Hydroxytetradecanoyl-CoA + NAD+ <=> 3-Oxotetradecanoyl-CoA + NADH (R04739, EC 1.1.1.35). Catalysed by 3-hydroxyacyl-CoA dehydrogenase / enoyl-CoA hydratase / 3-hydroxybutyryl-CoA epimerase: A8A54_15280.
(8) 3-Oxotetradecanoyl-CoA <=> Lauroyl-CoA + Acetyl-CoA. Reaction R03858. No gene is listed for this step.
(9) Lauroyl-CoA => 2-trans-Dodecenoyl-CoA. Lauroyl-CoA + FAD <=> 2-trans-Dodecenoyl-CoA + FADH2 (R03857, EC 1.3.8.7). Catalysed by acyl-CoA dehydrogenase: A8A54_19025.
(10) 2-trans-Dodecenoyl-CoA <=> (S)-3-Hydroxydodecanoyl-CoA. (S)-3-Hydroxydodecanoyl-CoA <=> 2-trans-Dodecenoyl-CoA + H2O (R04170, EC 4.2.1.17). Catalysed by enoyl-CoA hydratase: A8A54_12085, A8A54_18185; 3-hydroxyacyl-CoA dehydrogenase / enoyl-CoA hydratase / 3-hydroxybutyryl-CoA epimerase: A8A54_15280.
(11) (S)-3-Hydroxydodecanoyl-CoA <=> 3-Oxododecanoyl-CoA. (S)-3-Hydroxydodecanoyl-CoA + NAD+ <=> 3-Oxododecanoyl-CoA + NADH + H+ (R04741, EC 1.1.1.35). Catalysed by 3-hydroxyacyl-CoA dehydrogenase / enoyl-CoA hydratase / 3-hydroxybutyryl-CoA epimerase: A8A54_15280.
(12) 3-Oxododecanoyl-CoA <=> Decanoyl-CoA + Acetyl-CoA. Reaction R04742. No gene is listed for this step.
(13) Decanoyl-CoA => trans-Dec-2-enoyl-CoA. Decanoyl-CoA + FAD <=> trans-Dec-2-enoyl-CoA + FADH2 (R04754, EC 1.3.8.7). Catalysed by acyl-CoA dehydrogenase: A8A54_19025.
(14) trans-Dec-2-enoyl-CoA <=> (S)-Hydroxydecanoyl-CoA. (S)-Hydroxydecanoyl-CoA <=> trans-Dec-2-enoyl-CoA + H2O (R04744, EC 4.2.1.17). Catalysed by enoyl-CoA hydratase: A8A54_12085, A8A54_18185; 3-hydroxyacyl-CoA dehydrogenase / enoyl-CoA hydratase / 3-hydroxybutyryl-CoA epimerase: A8A54_15280.
(15) (S)-Hydroxydecanoyl-CoA <=> 3-Oxodecanoyl-CoA. Reaction R04743. No gene is listed for this step.
(16) 3-Oxodecanoyl-CoA <=> Octanoyl-CoA + Acetyl-CoA. Reaction R03778. No gene is listed for this step.
(17) Octanoyl-CoA => trans-Oct-2-enoyl-CoA. Octanoyl-CoA + FAD <=> trans-Oct-2-enoyl-CoA + FADH2 (R03777, EC 1.3.8.7). Catalysed by acyl-CoA dehydrogenase: A8A54_19025.
(18) trans-Oct-2-enoyl-CoA <=> (S)-3-Hydroxyoctanoyl-CoA. (S)-3-Hydroxyoctanoyl-CoA <=> trans-Oct-2-enoyl-CoA + H2O (R04746, EC 4.2.1.17). Catalysed by enoyl-CoA hydratase: A8A54_12085, A8A54_18185; 3-hydroxyacyl-CoA dehydrogenase / enoyl-CoA hydratase / 3-hydroxybutyryl-CoA epimerase: A8A54_15280.
(19) (S)-3-Hydroxyoctanoyl-CoA <=> 3-Oxooctanoyl-CoA. (S)-3-Hydroxyoctanoyl-CoA + NAD+ <=> 3-Oxooctanoyl-CoA + NADH + H+ (R04745, EC 1.1.1.35). Catalysed by 3-hydroxyacyl-CoA dehydrogenase / enoyl-CoA hydratase / 3-hydroxybutyryl-CoA epimerase: A8A54_15280.
(20) 3-Oxooctanoyl-CoA <=> Hexanoyl-CoA + Acetyl-CoA. Reaction R04747. No gene is listed for this step.
(21) Hexanoyl-CoA => trans-Hex-2-enoyl-CoA. Hexanoyl-CoA + FAD <=> trans-Hex-2-enoyl-CoA + FADH2 (R04751, EC 1.3.8.7). Catalysed by acyl-CoA dehydrogenase: A8A54_19025.
(22) trans-Hex-2-enoyl-CoA <=> (S)-Hydroxyhexanoyl-CoA. (S)-Hydroxyhexanoyl-CoA <=> trans-Hex-2-enoyl-CoA + H2O (R04749, EC 4.2.1.17). Catalysed by enoyl-CoA hydratase: A8A54_12085, A8A54_18185; 3-hydroxyacyl-CoA dehydrogenase / enoyl-CoA hydratase / 3-hydroxybutyryl-CoA epimerase: A8A54_15280.
(23) (S)-Hydroxyhexanoyl-CoA <=> 3-Oxohexanoyl-CoA. (S)-Hydroxyhexanoyl-CoA + NAD+ <=> 3-Oxohexanoyl-CoA + NADH + H+ (R04748, EC 1.1.1.35). Catalysed by 3-hydroxyacyl-CoA dehydrogenase / enoyl-CoA hydratase / 3-hydroxybutyryl-CoA epimerase: A8A54_15280.
(24) 3-Oxohexanoyl-CoA <=> Butanoyl-CoA + Acetyl-CoA. Acetyl-CoA + Butanoyl-CoA <=> CoA + 3-Oxohexanoyl-CoA (R01177, EC 2.3.1.9). Catalysed by acetyl-CoA C-acetyltransferase: A8A54_07890, A8A54_09015, A8A54_15285.
(25) Butanoyl-CoA <=> Crotonoyl-CoA. Butanoyl-CoA + FAD <=> FADH2 + Crotonoyl-CoA (R01175, EC 1.3.8.7). Catalysed by acyl-CoA dehydrogenase: A8A54_19025.
(26) Crotonoyl-CoA <=> (S)-3-Hydroxybutanoyl-CoA. (S)-3-Hydroxybutanoyl-CoA <=> Crotonoyl-CoA + H2O (R03026, EC 4.2.1.17). Catalysed by enoyl-CoA hydratase: A8A54_12085, A8A54_18185; 3-hydroxyacyl-CoA dehydrogenase / enoyl-CoA hydratase / 3-hydroxybutyryl-CoA epimerase: A8A54_15280.
(27) (S)-3-Hydroxybutanoyl-CoA <=> Acetoacetyl-CoA. (S)-3-Hydroxybutanoyl-CoA + NAD+ <=> Acetoacetyl-CoA + NADH + H+ (R01975, EC 1.1.1.35). Catalysed by 3-hydroxyacyl-CoA dehydrogenase / enoyl-CoA hydratase / 3-hydroxybutyryl-CoA epimerase: A8A54_15280.
(28) Acetoacetyl-CoA <=> Acetyl-CoA. 2 Acetyl-CoA <=> CoA + Acetoacetyl-CoA (R00238, EC 2.3.1.9). Catalysed by acetyl-CoA C-acetyltransferase: A8A54_07890, A8A54_09015, A8A54_15285.

Further reactions:
* Hexadecanoic acid => Palmitoyl-CoA. ATP + Hexadecanoic acid + CoA <=> AMP + Palmitoyl-CoA + Diphosphate (R01280, EC 6.2.1.3). Catalysed by long-chain-fatty-acid---CoA ligase: A8A54_01185.
* Hexadecanoyl-[acp] => 3-Oxostearoyl-[acp]. Hexadecanoyl-[acp] + Malonyl-[acyl-carrier protein] <=> 3-Oxostearoyl-[acp] + Acyl-carrier protein + CO2 (R07762, EC 2.3.1.179, 2.3.1.41). Catalysed by 3-oxoacyl-[acyl-carrier-protein] synthase I: A8A54_18120; 3-oxoacyl-[acyl-carrier-protein] synthase II: A8A54_02105, A8A54_03845, A8A54_03850.
* 3-Oxostearoyl-[acp] => (3R)-3-Hydroxyoctadecanoyl-[acyl-carrier protein]. 3-Oxostearoyl-[acp] + NADPH + H+ <=> (3R)-3-Hydroxyoctadecanoyl-[acyl-carrier protein] + NADP+ (R07763, EC 1.1.1.100). Catalysed by 3-oxoacyl-[acyl-carrier protein] reductase: A8A54_02095, A8A54_10470, A8A54_10480, A8A54_12390, fabG, A8A54_14230, A8A54_15670, A8A54_16440, A8A54_17300, A8A54_19305, A8A54_19310, A8A54_19345.
* (3R)-3-Hydroxyoctadecanoyl-[acyl-carrier protein] => (2E)-Octadecenoyl-[acp]. (3R)-3-Hydroxyoctadecanoyl-[acyl-carrier protein] <=> (2E)-Octadecenoyl-[acp] + H2O (R07764, EC 2.3.1.-, 4.2.1.-). Catalysed by 3-hydroxyacyl-[acyl-carrier-protein] dehydratase: A8A54_05370.
* (2E)-Octadecenoyl-[acp] => Octadecanoyl-[acyl-carrier protein]. (2E)-Octadecenoyl-[acp] + NADH + H+ <=> Octadecanoyl-[acyl-carrier protein] + NAD+ (R07765, EC 1.3.1.9). Catalysed by enoyl-[acyl-carrier protein] reductase I: A8A54_01895, A8A54_18115.

Modules complete in this genome:
* beta-Oxidation, acyl-CoA synthesis (M00086)
* Fatty acid biosynthesis, initiation (M00082)
* Fatty acid biosynthesis, elongation (M00083)
